One subsystem of AGORA2 Escherichia coli O111 H11 str CVM9553, a genome-scale metabolic model of Escherichia coli O111 H11 str CVM9553, version 2.01: 183 reactions and 3 genes.

1. 1-hydroxy S-ibuprofen beta-glucuronidase
   1-hydroxy S-ibuprofen-glucuronide + H2O -> 1-hydroxy S-ibuprofen + D-glucuronate + H+  (cytosol)
   Genes: 1165947.3.4940_56.peg

2. 1-OH-midazolam-glucuronide beta-glucuronidase
   1-OH-midazolam-glucuronide + H2O -> 1-OH-midazolam + D-glucuronate  (cytosol)
   Genes: 1165947.3.4940_56.peg

3. 2-hydroxy-atorvastatin-acyl-glucuronide beta-glucuronidase
   2-hydroxy-atorvastatin-acyl-glucuronide + H2O -> 2-hydroxy-atorvastatin-acid / ortho-hydroxy-atorvastatin acid + D-glucuronate + H+  (cytosol)
   Genes: 1165947.3.4940_56.peg

4. 2-hydroxy-atorvastatin-lactone-glucuronide beta-glucuronidase
   2-hydroxy-atorvastatin-lactone-glucuronide + H2O -> 2-hydroxy-atorvastatin-lactone / ortho-hydroxy-atorvastatin lactone + D-glucuronate  (cytosol)
   Genes: 1165947.3.4940_56.peg

5. 2-hydroxy-S-ibuprofen beta-glucuronidase
   2-hydroxy S-ibuprofen-glucuronide + H2O -> 2-hydroxy-S-ibuprofen + D-glucuronate + H+  (cytosol)
   Genes: 1165947.3.4940_56.peg

6. 2-Hydroxy Carbamazepine Glucuronide beta-glucuronidase
   2-Hydroxy Carbamazepine Glucuronide + H2O -> 2-Hydroxycarbamazepine + D-glucuronate  (cytosol)
   Genes: 1165947.3.4940_56.peg

7. 2-Hydroxymetronidazole Glucuronide beta-glucuronidase
   2-Hydroxymetronidazole Glucuronide + H2O -> 2-Hydroxymetronidazole + D-glucuronate  (cytosol)
   Genes: 1165947.3.4940_56.peg

8. 3-hydroxy S-ibuprofen beta-glucuronidase
   3-hydroxy S-ibuprofen-glucuronide + H2O -> 3-hydroxy S-ibuprofen + D-glucuronate + H+  (cytosol)
   Genes: 1165947.3.4940_56.peg

9. 3-Hydroxy Carbamazepine Glucuronide beta-glucuronidase
   3-Hydroxy Carbamazepine Glucuronide + H2O -> 3-Hydroxycarbamazepine + D-glucuronate  (cytosol)
   Genes: 1165947.3.4940_56.peg

10. 3-Hydroxydesloratadine Glucuronide beta-glucuronidase
   3-Hydroxydesloratadine Glucuronide + H2O -> 3-Hydroxydesloratadine + D-glucuronate  (cytosol)
   Genes: 1165947.3.4940_56.peg

11. 3-Hydroxy N-Desethylamiodarone Glucuronide (3-Hydroxy_MDEA_Glc) (M15) beta-glucuronidase
   3-Hydroxy N-Desethylamiodarone Glucuronide (3-Hydroxy_MDEA_Glc) (M15) + H2O -> 3-Hydroxy N-Desethylamiodarone (3-Hydroxy_MDEA) (M8) + D-glucuronate  (cytosol)
   Genes: 1165947.3.4940_56.peg

12. 3-Hydroxymorphinan O-Glucuronide beta-glucuronidase
   3-Hydroxymorphinan O-Glucuronide + H2O -> 3-Hydroxymorphinan + D-glucuronate  (cytosol)
   Genes: 1165947.3.4940_56.peg

13. 4-Dehydroxytempol 1-O-Glucuronide beta-glucuronidase
   4-Dehydroxytempol 1-O-Glucuronide + H2O -> 4-Dehydroxytempol + D-glucuronate + H+  (cytosol)
   Genes: 1165947.3.4940_56.peg

14. 4-OH-midazolam-glucuronide beta-glucuronidase
   4-OH-midazolam-glucuronide + H2O -> 4-OH-midazolam + D-glucuronate  (cytosol)
   Genes: 1165947.3.4940_56.peg

15. 4-Hydroxydiclofenac Glucuronide beta-glucuronidase
   4-Hydroxydiclofenac Glucuronide + H2O -> 4-Hydroxydiclofenac + D-glucuronate + H+  (cytosol)
   Genes: 1165947.3.4940_56.peg

16. 4-Hydroxybenzyl Ketoprofen Glucuronide beta-glucuronidase
   4-Hydroxybenzyl Ketoprofen Glucuronide + H2O -> 4-Hydroxybenzyl Ketoprofen + D-glucuronate + H+  (cytosol)
   Genes: 1165947.3.4940_56.peg

17. 4-Hydroxy Levamisole Glucuronide beta-glucuronidase
   4-Hydroxy Levamisole Glucuronide + H2O -> 4-Hydroxy Levamisole (M1) + D-glucuronate  (cytosol)
   Genes: 1165947.3.4940_56.peg

18. 4-Hydroxymethamphetamine Glucuronide beta-glucuronidase
   4-Hydroxymethamphetamine Glucuronide + H2O -> 4-Hydroxymethamphetamine + D-glucuronate + H+  (cytosol)
   Genes: 1165947.3.4940_56.peg

19. 4-Hydroxypropranolol Glucuronide beta-glucuronidase
   4-Hydroxypropranolol Glucuronide + H2O -> 4-Hydroxypropanolol + D-glucuronate  (cytosol)
   Genes: 1165947.3.4940_56.peg

20. 4-Hydroxy Triazolam Glucuronide beta-glucuronidase
   4-Hydroxy Triazolam Glucuronide + H2O -> 4-Hydroxytriazolam + D-glucuronate  (cytosol)
   Genes: 1165947.3.4940_56.peg

21. 4-Hydroxyvoriconazole Glucuronide beta-glucuronidase
   4-Hydroxyvoriconazole Glucuronide + H2O -> 4-Hydroxyvoriconazole + D-glucuronate + H+  (cytosol)
   Genes: 1165947.3.4940_56.peg

22. Dihydrouracil Dehydrogenase (NADP) (5,6-dihydro-fluorouracil)
   5,6-Dihydro-5-fluorouracil + NADP+ <-> 5-Fluorouracil + H+ + NADPH  (cytosol)
   Genes: 1165947.3.626_36.peg

23. 5-hydroxy-fluvastatin-glucuronide beta-glucuronidase
   5-hydroxy-fluvastatin-glucuronide + H2O -> 5-hydroxy-fluvastatin + D-glucuronate  (cytosol)
   Genes: 1165947.3.4940_56.peg

24. 5-Hydroxy-Sulfapyridine-O-Glucuronide beta-glucuronidase
   5-Hydroxy-Sulfapyridine-O-Glucuronide + H2O -> 5-Hydroxy-Sulfapyridine + D-glucuronate + H+  (cytosol)
   Genes: 1165947.3.4940_56.peg

25. 6-beta-OH-gliclazide-glucuronide beta-glucuronidase
   6-beta-OH-gliclazide-glucuronide + H2O -> 6-beta-OH-gliclazide + D-glucuronate  (cytosol)
   Genes: 1165947.3.4940_56.peg

26. 6-hydroxy-fluvastatin-glucuronide beta-glucuronidase
   6-hydroxy-fluvastatin-glucuronide + H2O -> 6-hydroxy-fluvastatin + D-glucuronate  (cytosol)
   Genes: 1165947.3.4940_56.peg

27. 7-beta-OH-gliclazide beta-glucuronidase
   7-beta-OH-gliclazide-glucuronide + H2O -> 7-beta-OH-gliclazide + D-glucuronate  (cytosol)
   Genes: 1165947.3.4940_56.peg

28. 7-hydroxy-Efavirenz Glucuronide beta-glucuronidase
   7-hydroxy-Efavirenz Glucuronide + H2O -> 7-hydroxy-Efavirenz + D-glucuronate + H+  (cytosol)
   Genes: 1165947.3.4940_56.peg

29. 8 14-Dihydroxyefavirenz Glucuronide beta-glucuronidase
   8,14-Dihydroxyefavirenz Glucuronide + H2O -> 8,14-Dihydroxyefavirenz + D-glucuronate + H+  (cytosol)
   Genes: 1165947.3.4940_56.peg

30. 8-hydroxy-Efavirenz Glucuronide beta-glucuronidase
   8-hydroxy-Efavirenz Glucuronide + H2O -> 8-hydroxy-Efavirenz + D-glucuronate + H+  (cytosol)
   Genes: 1165947.3.4940_56.peg

31. Acetaminophen glucuronide beta-glucuronidase
   Acetaminophen glucuronide + H2O -> acetaminophen/ paracetamol + D-glucuronate  (cytosol)
   Genes: 1165947.3.4940_56.peg

32. Acetaminophen Glucuronide beta-glucuronidase
   Acetaminophen Glucuronide + H2O -> acetaminophen/ paracetamol + D-glucuronate  (cytosol)
   Genes: 1165947.3.4940_56.peg

33. Acetyl 4-Aminobenzoylglycine Glucuronide beta-glucuronidase
   Acetyl 4-Aminobenzoylglycine Glucuronide + H2O -> Acetyl 4-Aminobenzoylglycine + D-glucuronate  (cytosol)
   Genes: 1165947.3.4940_56.peg

34. Glycerone Phosphate Phosphohydrolase (Fostamatinib), periplasmatic
   O2 [periplasm] + R788 (Fostamatinib) [periplasm] -> CO2 [periplasm] + H+ [cytosol] + phosphate [cytosol] + R406 [periplasm]

35. 4-Hydroxyalprazolam Glucuronide beta-glucuronidase
   4-Hydroxyalprazolam Glucuronide + H2O -> 4-Hydroxyalprazolam + D-glucuronate  (cytosol)
   Genes: 1165947.3.4940_56.peg

36. Alpha-Hydroxyalprazolam Glucuronide beta-glucuronidase
   Alpha-Hydroxyalprazolam Glucuronide + H2O -> Alpha-Hydroxyalprazolam + D-glucuronate  (cytosol)
   Genes: 1165947.3.4940_56.peg

37. Desmethylalfentanil Glucuronide (AM14 Glucuronide) beta-glucuronidase
   Desmethylalfentanil Glucuronide (AM14 Glucuronide) + H2O -> Desmethylalfentanil (AM14) + D-glucuronate + H+  (cytosol)
   Genes: 1165947.3.4940_56.peg

38. AM1c-glucuronide (cyclosporine) beta-glucuronidase
   AM1c-glucuronide (cyclosporine) + H2O -> AM1c (cyclosporine) + D-glucuronate  (cytosol)
   Genes: 1165947.3.4940_56.peg

39. N-(4-Hydroxyphenyl)Propanamide Glucuronide (AM5 Glucuronide) beta-glucuronidase
   N-(4-Hydroxyphenyl)Propanamide Glucuronide (AM5 Glucuronide) + H2O -> N-(4-Hydroxyphenyl)Propanamide (AM5) + D-glucuronate + H+  (cytosol)
   Genes: 1165947.3.4940_56.peg

40. Desmethylnoralfentanil Glucuronide (AM6 Glucuronide) beta-glucuronidase
   Desmethylnoralfentanil Glucuronide (AM6 Glucuronide) + H2O -> Desmethylnoralfentanil (AM6) + D-glucuronate + H+  (cytosol)
   Genes: 1165947.3.4940_56.peg

41. Carboxylamiodarone Glucuronide (M19) beta-glucuronidase
   Carboxylamiodarone Glucuronide (M19) + H2O -> Carboxylamiodarone (M12) + D-glucuronate + H+  (cytosol)
   Genes: 1165947.3.4940_56.peg

42. Amiodarone Glucuronide (M16) beta-glucuronidase
   Amiodarone Glucuronide (M16) + H2O -> Amiodarone + D-glucuronate + H+  (cytosol)
   Genes: 1165947.3.4940_56.peg

43. Amantadine M6 Glucuronide beta-glucuronidase
   Amantadine M6 Glucuronide + H2O -> Oxidation Product Of M3 M6 + D-glucuronate  (cytosol)
   Genes: 1165947.3.4940_56.peg

44. 4-Aminobenzoylglycine Glucuronide beta-glucuronidase
   4-Aminobenzoylglycine Glucuronide + H2O -> 4-Aminobenzoylglycine + D-glucuronate  (cytosol)
   Genes: 1165947.3.4940_56.peg

45. atorvastatin-acyl-glucuronide / G2 beta-glucuronidase
   atorvastatin-acyl-glucuronide / G2 -> atorvastatin-lactone + D-glucuronate  (cytosol)
   Genes: 1165947.3.4940_56.peg

46. atorvastatin-ether-glucuronide -G1 beta-glucuronidase
   atorvastatin-ether-glucuronide -G1 + 2 H2O -> atorvastatin-acid + 2 D-glucuronate  (cytosol)
   Genes: 1165947.3.4940_56.peg

47. atorvastatin-lactone-ether-glucuronide / G3 beta-glucuronidase
   atorvastatin-lactone-ether-glucuronide / G3 + H2O -> atorvastatin-lactone + D-glucuronate  (cytosol)
   Genes: 1165947.3.4940_56.peg

48. Bis-(P-Hydroxy-Phenyl)-Pyridyl-2-Methane Glucuronide beta-glucuronidase
   Bis-(P-Hydroxy-Phenyl)-Pyridyl-2-Methane Glucuronide + H2O -> (Bis-(P-Hydroxyphenyl)-Pyridyl-2-Methane + D-glucuronate + H+  (cytosol)
   Genes: 1165947.3.4940_56.peg

49. BILR M10 beta-glucuronidase
   BILR M10 + H2O -> BILR 355 + D-glucuronate + H+  (cytosol)
   Genes: 1165947.3.4940_56.peg

50. BILR M12 beta-glucuronidase
   BILR M12 + H2O -> BILR M7 + D-glucuronate + H+  (cytosol)
   Genes: 1165947.3.4940_56.peg

51. BILR M15 beta-glucuronidase
   BILR M15 + H2O -> BILR M14 + D-glucuronate + H+  (cytosol)
   Genes: 1165947.3.4940_56.peg

52. BILR M16 beta-glucuronidase
   BILR M16 + H2O -> BILR 355 + D-glucuronate + H+  (cytosol)
   Genes: 1165947.3.4940_56.peg

53. Bosentan Glucuronide beta-glucuronidase
   Bosentan Glucuronide + H2O -> Bosentan + D-glucuronate + H+  (cytosol)
   Genes: 1165947.3.4940_56.peg

54. Benzoic Acid Glucuronide beta-glucuronidase
   Benzoic Acid Glucuronide + H2O -> benzoate + D-glucuronate + H+  (cytosol)
   Genes: 1165947.3.4940_56.peg

55. Chloramphenicol Microbiota nitroreduction, periplasmatic
   Chloramphenicol [periplasm] + H+ [cytosol] + NADPH [cytosol] <-> H2O [cytosol] + NADP+ [cytosol] + Nitrosochloramphenicol [periplasm]

56. S-carboxy ibuprofen beta-glucuronidase
   S-carboxy ibuprofen glucuronide + H2O -> S-carboxy ibuprofen + D-glucuronate + H+  (cytosol)
   Genes: 1165947.3.4940_56.peg

57. Carbamazepine Glucuronide beta-glucuronidase
   Carbamazepine Glucuronide + H2O -> Carbamazepine + D-glucuronate  (cytosol)
   Genes: 1165947.3.4940_56.peg

58. Cytochrome Cbb3 oxidase (Ubiquinol), periplasmatic
   4 H+ [cytosol] + 0.5 O2 [cytosol] + Ubiquinol-8 [cytosol] -> H2O [cytosol] + 4 H+ [periplasm] + Ubiquinone-8 [cytosol]

59. CD6168 Glucuronide beta-glucuronidase
   CD6168 Glucuronide + H2O -> CD6168 + D-glucuronate + 2 H+  (cytosol)
   Genes: 1165947.3.4940_56.peg

60. Chloramphenicol 3-Glucuronide beta-glucuronidase
   Chloramphenicol 3-Glucuronide + H2O -> Chloramphenicol + D-glucuronate  (cytosol)
   Genes: 1165947.3.4940_56.peg

61. Carboxycelecoxib Glucuronide beta-glucuronidase
   Carboxycelecoxib Glucuronide + H2O -> Carboxycelecoxib + D-glucuronate + H+  (cytosol)
   Genes: 1165947.3.4940_56.peg

62. Celecoxib Glucuronide beta-glucuronidase
   Celecoxib Glucuronide + H2O -> Celecoxib + D-glucuronate  (cytosol)
   Genes: 1165947.3.4940_56.peg

63. Clopidogrel Acyl-Beta-D-Glucuronide beta-glucuronidase
   Clopidogrel Acyl-Beta-D-Glucuronide + H2O -> Clopidogrel Carboxylic Acid + D-glucuronate  (cytosol)
   Genes: 1165947.3.4940_56.peg

64. cerivastatin-M1-glucuronide beta-glucuronidase
   cerivastatin-M1-glucuronide + H2O -> cerivastatin-M1 + D-glucuronate  (cytosol)
   Genes: 1165947.3.4940_56.peg

65. cerivastatin-M23-glucuronide beta-glucuronidase
   cerivastatin-M23-glucuronide + H2O -> cerivastatin-M23 + D-glucuronate  (cytosol)
   Genes: 1165947.3.4940_56.peg

66. Clonazepam Microbiota nitroreduction, periplasmatic
   Clonazepam [periplasm] + 3 H+ [cytosol] + 3 NADPH [cytosol] <-> 7-Aminoclonazepam [periplasm] + 2 H2O [cytosol] + 3 NADP+ [cytosol]

67. Deaminated Amiodarone Glucuronide (M14) beta-glucuronidase
   Deaminated Amiodarone Glucuronide (M14) + H2O -> Deaminated Amiodarone (M5) + D-glucuronate  (cytosol)
   Genes: 1165947.3.4940_56.peg

68. Diclofenac Acyl Glucuronide beta-glucuronidase
   Diclofenac Acyl Glucuronide + H2O -> Diclofenac + D-glucuronate + H+  (cytosol)
   Genes: 1165947.3.4940_56.peg

69. Di-N-Desethylamiodarone Glucuronide Conjugate (DDEA_Glc) beta-glucuronidase
   Di-N-Desethylamiodarone Glucuronide Conjugate (DDEA_Glc) + H2O -> Di-N-Desethylamiodarone (DDEA) + D-glucuronate  (cytosol)
   Genes: 1165947.3.4940_56.peg

70. Desmethylastemozole Glucuronide beta-glucuronidase
   Desmethylastemozole Glucuronide + H2O -> Desmethylastemizole + D-glucuronate  (cytosol)
   Genes: 1165947.3.4940_56.peg

71. Digoxin 16-Glucuronide beta-glucuronidase
   Digoxin 16-Glucuronide + H2O -> Digoxin + D-glucuronate + H+  (cytosol)
   Genes: 1165947.3.4940_56.peg

72. Deleobuvir Glucuronide beta-glucuronidase
   Deleobuvir Glucuronide + H2O -> Deleobuvir + D-glucuronate + 2 H+  (cytosol)
   Genes: 1165947.3.4940_56.peg

73. Donepezil Metabolite M11 beta-glucuronidase
   Donepezil Metabolite M11 + H2O -> 6-O-Desmethyldonepezil + D-glucuronate  (cytosol)
   Genes: 1165947.3.4940_56.peg

74. Donepezil Metabolite M12 beta-glucuronidase
   Donepezil Metabolite M12 + H2O -> 5-O-Desmethyl Donepezil + D-glucuronate  (cytosol)
   Genes: 1165947.3.4940_56.peg

75. Donepezil Metabolite M13 beta-glucuronidase
   Donepezil Metabolite M13 + H2O -> Donepezil Metabolite M9 + D-glucuronate  (cytosol)
   Genes: 1165947.3.4940_56.peg

76. Donepezil Metabolite M14 beta-glucuronidase
   Donepezil Metabolite M14 + H2O -> Donepezil Metabolite M9 + D-glucuronate  (cytosol)
   Genes: 1165947.3.4940_56.peg

77. Etravarine Dihydroxylated Glucuronide beta-glucuronidase
   Etravarine Dihydroxylated Glucuronide + H2O -> Etravarine Dihydroxylated (M4, M5, M6) + D-glucuronate + H+  (cytosol)
   Genes: 1165947.3.4940_56.peg

78. Dihydroxyvoriconazole Glucuronide beta-glucuronidase
   Dihydroxyvoriconazole Glucuronide + H2O -> Dihydroxyvoriconazole + D-glucuronate + H+  (cytosol)
   Genes: 1165947.3.4940_56.peg

79. Dextrorphan O-Glucuronide beta-glucuronidase
   Dextrorphan O-Glucuronide + H2O -> Dextrorphan + D-glucuronate + H+  (cytosol)
   Genes: 1165947.3.4940_56.peg

80. Efavirenz Glucuronide beta-glucuronidase
   Efavirenz Glucuronide + H2O -> Efavirenz + D-glucuronate + H+  (cytosol)
   Genes: 1165947.3.4940_56.peg

81. Eltrombopag Glucuronide (M2) beta-glucuronidase
   Eltrombopag Glucuronide (M2) + H2O -> Eltrombopag + D-glucuronate + H+  (cytosol)
   Genes: 1165947.3.4940_56.peg

82. Eltrombopag M4 (Glucuronide Conjugate) beta-glucuronidase
   Eltrombopag M4 (Glucuronide Conjugate) + H2O -> D-glucuronate + H+ + Sb_Y (Intermediate Of M4)  (cytosol)
   Genes: 1165947.3.4940_56.peg

83. Estradiol-17-glucuronide beta-glucuronidase
   17beta-estradiol 3-glucosiduronic acid + H2O -> Estradiol c + D-glucuronate + H+  (cytosol)
   Genes: 1165947.3.4940_56.peg

84. Estriol-16-glucuronide beta-glucuronidase
   16-Glucuronide-estriol + H2O -> Estriol c + D-glucuronate + H+  (cytosol)
   Genes: 1165947.3.4940_56.peg

85. Estrone-3-glucuronide beta-glucuronidase
   estrone 3-glucosiduronic acid + H2O -> Estrone cytosol + D-glucuronate + H+  (cytosol)
   Genes: 1165947.3.4940_56.peg

86. Ezetimibe Glucuronide beta-glucuronidase
   Ezetimibe Glucuronide + H2O -> Ezetimibe + D-glucuronate  (cytosol)
   Genes: 1165947.3.4940_56.peg

87. Cytosine Deaminase (5-Fluorocytosine)
   5-Fluorocytosine + H2O + H+ -> 5-Fluorouracil + Ammonium  (cytosol)
   Genes: 1165947.3.4109.peg

88. Cytosine Deaminase (5-Fluorocytosine), periplasmatic
   5-Fluorocytosine + H2O + H+ -> 5-Fluorouracil + Ammonium  (periplasm)

89. fluvstatin-glucuronide beta-glucuronidase
   fluvstatin-glucuronide + H2O -> fluvastatin + D-glucuronate  (cytosol)
   Genes: 1165947.3.4940_56.peg

90. des-isopropyl-dihydro-fluvastatin-tetranor-glucuronide beta-glucuronidase
   des-isopropyl-dihydro-fluvastatin-tetranor-glucuronide + H2O -> des-isopropyl-dihydro-fluvastatin-tetranor + D-glucuronate  (cytosol)
   Genes: 1165947.3.4940_56.peg

91. Galantamine Glucuronide beta-glucuronidase
   Galantamine Glucuronide + H2O -> D-glucuronate + Galantamine  (cytosol)
   Genes: 1165947.3.4940_56.peg

92. Gemfibrozil 1-O-Beta-Glucuronide beta-glucuronidase
   Gemfibrozil 1-O-Beta-Glucuronide + H2O -> D-glucuronate + Gemfibrozil + H+  (cytosol)
   Genes: 1165947.3.4940_56.peg

93. M3 Glucuronide beta-glucuronidase
   M3 Glucuronide + H2O -> D-glucuronate + Gemfibrozil M3 (Benzoic Acid Metabolite) + H+  (cytosol)
   Genes: 1165947.3.4940_56.peg

94. M2 Glucuronide beta-glucuronidase
   M2 Glucuronide + H2O -> D-glucuronate + Gemfibrozil M2 (Benzyl Alcohol Metabolite) + H+  (cytosol)
   Genes: 1165947.3.4940_56.peg

95. M1 Glucuronide beta-glucuronidase
   M1 Glucuronide + H2O -> D-glucuronate + Gemfibrozil M1 (4-Ring Hydroxylated Metabolite) + H+  (cytosol)
   Genes: 1165947.3.4940_56.peg

96. glucuronide-thiomethyl-acetaminophen conjugate beta-glucuronidase
   glucuronide-thiomethyl-acetaminophen conjugate + H2O -> D-glucuronate + thiomethyl-conjugate-acetaminophen  (cytosol)
   Genes: 1165947.3.4940_56.peg

97. H+/K+ Gastric/Non-Gastric P-ATPase And ABC ATPase, periplasmatic, EC 3.6.3.10, 3.6.3.12
   ATP [cytosol] + H2O [cytosol] + potassium [periplasm] -> ADP [cytosol] + H+ [periplasm] + potassium [cytosol] + phosphate [cytosol]

98. Hesperetin 3 7-Diglucuronide beta-glucuronidase
   H2O + Hesperetin 3,7-Diglucuronide -> D-glucuronate + Hesperetin 7-O-Glucuronide (Aglycone Of Hesperidin)  (cytosol)
   Genes: 1165947.3.4940_56.peg

99. Hesperetin 7-O-Glucuronide (Aglycone Of Hesperidin) beta-glucuronidase
   H2O + Hesperetin 7-O-Glucuronide (Aglycone Of Hesperidin) -> D-glucuronate + Hesperetin  (cytosol)
   Genes: 1165947.3.4940_56.peg

100. Hesperetin 3 7-Diglucuronide beta-glucuronidase
   H2O + Hesperetin 3,7-Diglucuronide -> D-glucuronate + Hesperetin 3-O-Glucuronide (Aglycone Of Hesperidin)  (cytosol)
   Genes: 1165947.3.4940_56.peg

101. Hesperetin 3-O-Glucuronide (Aglycone Of Hesperidin) beta-glucuronidase
   H2O + Hesperetin 3-O-Glucuronide (Aglycone Of Hesperidin) -> D-glucuronate + Hesperetin  (cytosol)
   Genes: 1165947.3.4940_56.peg

102. Hesperetin 3-O-Glucuronide 7-Sulfate beta-glucuronidase
   H2O + Hesperetin 3-O-Glucuronide 7-Sulfate -> D-glucuronate + H+ + Hesperetin 7-O-Sulfate  (cytosol)
   Genes: 1165947.3.4940_56.peg

103. Hesperetin 7-O-Glucuronide 3-Sulfate beta-glucuronidase
   H2O + Hesperetin 7-O-Glucuronide 3-Sulfate -> D-glucuronate + H+ + Hesperetin 3-O-Sulfate  (cytosol)
   Genes: 1165947.3.4940_56.peg

104. ibuprofen acyl glucuronide beta-glucuronidase
   H2O + ibuprofen acyl glucuronide -> D-glucuronate + H+ + ibuprofen-S  (cytosol)
   Genes: 1165947.3.4940_56.peg

105. Indomethacin Glucuronide beta-glucuronidase
   H2O + Indomethacin Glucuronide -> D-glucuronate + H+ + Indomethacin  (cytosol)
   Genes: 1165947.3.4940_56.peg

106. Indanyl Glucuronide M1 beta-glucuronidase
   H2O + Indanyl Glucuronide M1 -> D-glucuronate + H+ + Indinavir  (cytosol)
   Genes: 1165947.3.4940_56.peg

107. Isosorbide 5-Mononitrate 2-Beta-D-Glucuronide beta-glucuronidase
   H2O + Isosorbide 5-Mononitrate 2-Beta-D-Glucuronide -> D-glucuronate + Isosorbide 5-Mononitrate  (cytosol)
   Genes: 1165947.3.4940_56.peg

108. Ketoprofen Glucuronide beta-glucuronidase
   H2O + Ketoprofen Glucuronide -> D-glucuronate + H+ + Ketoprofen (2-(3-Benzoylphenyl)Propionic Acid)  (cytosol)
   Genes: 1165947.3.4940_56.peg

109. Losartan-N1-glucuronide beta-glucuronidase
   H2O + Losartan-N1-glucuronide -> D-glucuronate + H+ + Losartan  (cytosol)
   Genes: 1165947.3.4940_56.peg

110. Losartan-M4 (glucuronide derivative) beta-glucuronidase
   H2O + Losartan-M4 (glucuronide derivative) -> D-glucuronate + H+ + Losartan-E3174/ losartan-M6  (cytosol)
   Genes: 1165947.3.4940_56.peg

111. Losartan-N2-glucuronide / Losartan-M7 beta-glucuronidase
   H2O + Losartan-N2-glucuronide / Losartan-M7 -> D-glucuronate + H+ + Losartan  (cytosol)
   Genes: 1165947.3.4940_56.peg

112. Midazolam-glucuronide beta-glucuronidase
   H2O + Midazolam-Glucuronide -> D-glucuronate + H+ + Midazolam  (cytosol)
   Genes: 1165947.3.4940_56.peg

113. Midazolam Glucuronide beta-glucuronidase
   H2O + Midazolam Glucuronide -> D-glucuronate + Midazolam  (cytosol)
   Genes: 1165947.3.4940_56.peg

114. Misonidazole Glucuronide beta-glucuronidase
   H2O + Misonidazole Glucuronide -> D-glucuronate + Misonidazole  (cytosol)
   Genes: 1165947.3.4940_56.peg

115. Morphine 3-Glucuronide beta-glucuronidase
   H2O + Morphine 3-Glucuronide -> D-glucuronate + H+ + Morphine  (cytosol)
   Genes: 1165947.3.4940_56.peg

116. Morphine 6-Glucuronide beta-glucuronidase
   H2O + Morphine 6-Glucuronide -> D-glucuronate + H+ + Morphine  (cytosol)
   Genes: 1165947.3.4940_56.peg

117. Metronidazole Beta-D-Glucuronide beta-glucuronidase
   H2O + Metronidazole Beta-D-Glucuronide -> D-glucuronate + Metronidazole  (cytosol)
   Genes: 1165947.3.4940_56.peg

118. Nisoldipine (M5) Glucuronide beta-glucuronidase
   H2O + Nisoldipine (M5) Glucuronide -> D-glucuronate + H+ + Nisoldipine (M5)  (cytosol)
   Genes: 1165947.3.4940_56.peg

119. Norverapamil Glucuronide beta-glucuronidase
   H2O + H+ + Norverapamil Glucuronide -> D-glucuronate + Norverapamil  (cytosol)
   Genes: 1165947.3.4940_56.peg

120. beta-glucuronidase reaction product export Norverapamil, periplasmatic
   Norverapamil [cytosol] -> Norverapamil [periplasm]

121. Nitrazepam Microbiota nitroreduction, periplasmatic
   3 H+ [periplasm] + 3 NADPH [cytosol] + Nitrazepam, Benzalin, Neozepam [periplasm] <-> 7-Amino Nitrozepam [periplasm] + 2 H2O [periplasm] + 3 NADP+ [cytosol]

122. N-Hydroxylated Phenacetin Glucuronide beta-glucuronidase
   N-Hydroxylated Phenacetin Glucuronide + H2O -> N-Hydroxylated Phenacetin + D-glucuronate  (cytosol)
   Genes: 1165947.3.4940_56.peg

123. O-Desmethylepigalantamine Glucuronide beta-glucuronidase
   H2O + O-Desmethylepigalantamine Glucuronide -> D-glucuronate + O-Desmethylepigalantamine  (cytosol)
   Genes: 1165947.3.4940_56.peg

124. O-Desmethylgalantamine Glucuronide beta-glucuronidase
   H2O + O-Desmethylgalantamine Glucuronide -> D-glucuronate + O-Desmethylgalantamine  (cytosol)
   Genes: 1165947.3.4940_56.peg

125. Etravarine Monohydroxylated Glucuronide (M7) beta-glucuronidase
   H2O + Etravarine Monohydroxylated Glucuronide (M7) -> D-glucuronate + H+ + Etravarine Monohydroxylated (M1, M2, M3)  (cytosol)
   Genes: 1165947.3.4940_56.peg

126. Phenobarbital O-Glucuronide beta-glucuronidase
   H2O + Phenobarbital O-Glucuronide -> D-glucuronate + P-Hydroxyphenobarbital  (cytosol)
   Genes: 1165947.3.4940_56.peg

127. 3-(3-Hydroxyphenyl)Propionate Glucuronide beta-glucuronidase
   H2O + 3-(3-Hydroxyphenyl)Propionate Glucuronide -> D-glucuronate + p-hydroxyphenylpropionic acid  (cytosol)
   Genes: 1165947.3.4940_56.peg

128. Phenacetin Glucuronide beta-glucuronidase
   H2O + Phenacetin Glucuronide -> N-Hydroxylated Phenacetin + D-glucuronate  (cytosol)
   Genes: 1165947.3.4940_56.peg

129. Probenecid Acyl Beta-D-Glucuronide beta-glucuronidase
   H2O + Probenecid Acyl Beta-D-Glucuronide -> D-glucuronate + H+ + Probenecid  (cytosol)
   Genes: 1165947.3.4940_56.peg

130. Prontosil Glucuronide beta-glucuronidase
   H2O + Prontosil Glucuronide -> D-glucuronate + Prontosil  (cytosol)
   Genes: 1165947.3.4940_56.peg

131. Propranolol Glucuronide beta-glucuronidase
   H2O + Propranolol Glucuronide -> D-glucuronate + Propranolol  (cytosol)
   Genes: 1165947.3.4940_56.peg

132. Paroxetine Mii Glucuronide beta-glucuronidase
   H2O + Paroxetine Mii Glucuronide -> D-glucuronate + H+ + Paroxetine Mii  (cytosol)
   Genes: 1165947.3.4940_56.peg

133. Paroxetine Mi Glucuronide beta-glucuronidase
   H2O + Paroxetine Mi Glucuronide -> D-glucuronate + H+ + Paroxetine Mi  (cytosol)
   Genes: 1165947.3.4940_56.peg

134. pitavastatin-glucuronide beta-glucuronidase
   2 H2O + pitavastatin-glucuronide -> 2 D-glucuronate + 2 H+ + pitavastatin  (cytosol)
   Genes: 1165947.3.4940_56.peg

135. pravastatin glucuronide beta-glucuronidase
   H2O + pravastatin glucuronide -> D-glucuronate + pravastatin  (cytosol)
   Genes: 1165947.3.4940_56.peg

136. Lactam N-Glucuronide Of R406 beta-glucuronidase
   H2O + Lactam N-Glucuronide Of R406 -> D-glucuronate + H+ + R406  (cytosol)
   Genes: 1165947.3.4940_56.peg

137. Glucuronide R529 beta-glucuronidase
   H2O + Glucuronide R529 -> D-glucuronate + H+ + R529  (cytosol)
   Genes: 1165947.3.4940_56.peg

138. Regorafenib-glucuronide beta-glucuronidase
   H2O + regorafenib-N-ß-glucuronide -> D-glucuronate + H+ + Regorafenib  (cytosol)
   Genes: 1165947.3.4940_56.peg

139. Repaglinide Acyl-Beta-D-Glucuronide beta-glucuronidase
   H2O + Repaglinide Acyl-Beta-D-Glucuronide -> D-glucuronate + H+ + Repaglinide  (cytosol)
   Genes: 1165947.3.4940_56.peg

140. SKF 104557 Carbamyl Glucuronide beta-glucuronidase
   H2O + SKF 104557 Carbamyl Glucuronide -> CO2 + D-glucuronate + H+ + SKF 104557 (N-Despropyl Ropinirole)  (cytosol)
   Genes: 1165947.3.4940_56.peg

141. SKF 96990 Glucuronide beta-glucuronidase
   H2O + SKF 96990 Glucuronide -> D-glucuronate + SKF 96990  (cytosol)
   Genes: 1165947.3.4940_56.peg

142. SKF 89124 Glucuronide beta-glucuronidase
   H2O + SKF 89124 Glucuronide -> D-glucuronate + Hydroxy Ropinirole  (cytosol)
   Genes: 1165947.3.4940_56.peg

143. rosuvastatin-glucuronide beta-glucuronidase
   2 H2O + rosuvastatin-glucuronide -> 2 D-glucuronate + 2 H+ + rosuvastatin  (cytosol)
   Genes: 1165947.3.4940_56.peg

144. R-6-Hydroxywarfarin Glucuronate beta-glucuronidase
   R-6-Hydroxywarfarin Glucuronate + H2O -> R-6-Hydroxywarfarin + D-glucuronate + 2 H+  (cytosol)
   Genes: 1165947.3.4940_56.peg

145. R-7-Hydroxy Warfarin Glucuronate beta-glucuronidase
   R-7-Hydroxy Warfarin Glucuronate + H2O -> R-7-Hydroxywarfarin + D-glucuronate + 2 H+  (cytosol)
   Genes: 1165947.3.4940_56.peg

146. R-8-Hydroxywarfarin Glucuronate beta-glucuronidase
   R-8-Hydroxywarfarin Glucuronate + H2O -> R-8-Hydroxywarfarin + D-glucuronate + 2 H+  (cytosol)
   Genes: 1165947.3.4940_56.peg

147. SCH 488128 beta-glucuronidase
   H2O + SCH 488128 -> Ezetimibe + D-glucuronate  (cytosol)
   Genes: 1165947.3.4940_56.peg

148. SCH 57871 Glucuronide beta-glucuronidase
   H2O + SCH 57871 Glucuronide -> D-glucuronate + SCH 57871  (cytosol)
   Genes: 1165947.3.4940_56.peg

149. Selenate reductase (2-demethylmenaquinone), periplasmatic
   2-Demethylmenaquinol 8 [cytosol] + selenate [periplasm] -> 2-Demethylmenaquinone 8 [cytosol] + H2O [periplasm] + selenite [periplasm]

150. Selenate reductase (Menaquinol), periplasmatic
   Menaquinol 8 [cytosol] + selenate [periplasm] -> H2O [periplasm] + Menaquinone 8 [cytosol] + selenite [periplasm]

151. Nw 1689 Acyl Glucuronide beta-glucuronidase
   H2O + Nw 1689 Acyl Glucuronide -> D-glucuronate + H+ + Nw 1689 (N-Dealkylated Safinamide)  (cytosol)
   Genes: 1165947.3.4940_56.peg

152. Sulfathiazole Glucuronide beta-glucuronidase
   H2O + Sulfathiazole Glucuronide -> D-glucuronate + Sulfathiazole  (cytosol)
   Genes: 1165947.3.4940_56.peg

153. simvastatin-acyl-glucuronide beta-glucuronidase
   H2O + simvastatin-acyl-glucuronide -> D-glucuronate + H+ + simvastatin dihydroxy acid form  (cytosol)
   Genes: 1165947.3.4940_56.peg

154. 2-Sulfamoylacetylphenol Glucuronide beta-glucuronidase
   H2O + 2-Sulfamoylacetylphenol Glucuronide -> D-glucuronate + H+ + 2-Sulfamoylacetylphenol  (cytosol)
   Genes: 1165947.3.4940_56.peg

155. SN38 glucuronide beta-glucuronidase
   H2O + SN38 glucuronide -> D-glucuronate + H+ + SN-38  (cytosol)
   Genes: 1165947.3.4940_56.peg

156. Sulfinpyrazone Glucuronide beta-glucuronidase
   H2O + Sulfinpyrazone Glucuronide -> D-glucuronate + Sulfinpyrazone  (cytosol)
   Genes: 1165947.3.4940_56.peg

157. Sulfinpyrazone Sulfone Glucuronide beta-glucuronidase
   H2O + Sulfinpyrazone Sulfone Glucuronide -> D-glucuronate + Sulfinpyrazone Sulfone  (cytosol)
   Genes: 1165947.3.4940_56.peg

158. Sitagliptin M3 (Ether Glucuronide Conjugate Of A Hydroxylated Derivative) beta-glucuronidase
   H2O + Sitagliptin M3 (Ether Glucuronide Conjugate Of A Hydroxylated Derivative) -> D-glucuronate + Sitagliptin  (cytosol)
   Genes: 1165947.3.4940_56.peg

159. Sitagliptin M4 (N-Carbomyl Glucuronide Conjugate) beta-glucuronidase
   H2O + H+ + Sitagliptin M4 (N-Carbomyl Glucuronide Conjugate) -> CO2 + D-glucuronate + Sitagliptin  (cytosol)
   Genes: 1165947.3.4940_56.peg

160. S-4-Hydroxywarfarin Glucuronate beta-glucuronidase
   S-4-Hydroxywarfarin Glucuronate + H2O -> S-4-Hydroxywarfarin + D-glucuronate + 2 H+  (cytosol)
   Genes: 1165947.3.4940_56.peg

161. S-6-Hydroxywarfarin Glucuronate beta-glucuronidase
   S-6-Hydroxywarfarin Glucuronate + H2O -> S-6-Hydroxywarfarin + D-glucuronate + 2 H+  (cytosol)
   Genes: 1165947.3.4940_56.peg

162. N-(2-Methyl-3-Chlorophenyl)-Anthranilic Acid beta-glucuronidase
   H2O + N-(2-Methyl-3-Chlorophenyl)-Anthranilic Acid -> D-glucuronate + H+ + Tolfenamic Acid  (cytosol)
   Genes: 1165947.3.4940_56.peg

163. Troglitazone Glucuronide beta-glucuronidase
   H2O + Troglitazone Glucuronide -> D-glucuronate + Troglitazone  (cytosol)
   Genes: 1165947.3.4940_56.peg

164. NAD(P) transhydrogenase, periplasmatic, EC 1.6.1.1
   2 H+ [periplasm] + NADH [cytosol] + NADP+ [cytosol] -> 2 H+ [cytosol] + NAD+ [cytosol] + NADPH [cytosol]

165. N-(2-Hydroxymethyl-3-Chlorophenyl)-Anthranilic Acid beta-glucuronidase
   H2O + N-(2-Hydroxymethyl-3-Chlorophenyl)-Anthranilic Acid -> D-glucuronate + H+ + Tolfenamic Acid 2  (cytosol)
   Genes: 1165947.3.4940_56.peg

166. N-(2-Hydroxymethyl-3-Chloro-4-Hydroxyphenyl)-Anthranilic Acid beta-glucuronidase
   H2O + N-(2-Hydroxymethyl-3-Chloro-4-Hydroxyphenyl)-Anthranilic Acid -> D-glucuronate + H+ + Tolfenamic Acid 2A  (cytosol)
   Genes: 1165947.3.4940_56.peg

167. N-(2-Formyl-3-Chlorophenyl) Anthranilic Acid beta-glucuronidase
   H2O + N-(2-Formyl-3-Chlorophenyl) Anthranilic Acid -> D-glucuronate + H+ + Tolfenamic Acid 3  (cytosol)
   Genes: 1165947.3.4940_56.peg

168. Tolfenamic Acid M4A beta-glucuronidase
   H2O + Tolfenamic Acid M4A -> D-glucuronate + H+ + Tolfenamic Acid 1A  (cytosol)
   Genes: 1165947.3.4940_56.peg

169. N-(2-Methyl-3- Chloro-4-Hydroxyphenyl)-Anthranilic Acid beta-glucuronidase
   H2O + N-(2-Methyl-3- Chloro-4-Hydroxyphenyl)-Anthranilic Acid -> D-glucuronate + H+ + Tolfenamic Acid 1A  (cytosol)
   Genes: 1165947.3.4940_56.peg

170. Tolfenamic Acid M5A beta-glucuronidase
   H2O + Tolfenamic Acid M5A -> D-glucuronate + Tolfenamic Acid 1B  (cytosol)
   Genes: 1165947.3.4940_56.peg

171. Tolfenamic Acid M5B beta-glucuronidase
   H2O + Tolfenamic Acid M5B -> D-glucuronate + N-(2-Methyl-3-Chloro-5-Hydroxyphenyl)-Anthranilic Acid  (cytosol)
   Genes: 1165947.3.4940_56.peg

172. N-(2-Methyl-3-Chloro-5-Hydroxyphenyl)-Anthranilic Acid beta-glucuronidase
   H2O + N-(2-Methyl-3-Chloro-5-Hydroxyphenyl)-Anthranilic Acid -> D-glucuronate + H+ + Tolfenamic Acid 1B  (cytosol)
   Genes: 1165947.3.4940_56.peg

173. N-(2-Carboxy-3-Chlorophenyl)-Anthranilic Acid beta-glucuronidase
   H2O + N-(2-Carboxy-3-Chlorophenyl)-Anthranilic Acid -> D-glucuronate + H+ + Tolfenamic Acid 4  (cytosol)
   Genes: 1165947.3.4940_56.peg

174. N-(2-Methyl-3-Chloro-4-Metoxyphenyl)-Anthranilic Acid beta-glucuronidase
   H2O + N-(2-Methyl-3-Chloro-4-Metoxyphenyl)-Anthranilic Acid -> D-glucuronate + H+ + Tolfenamic Acid 1X  (cytosol)
   Genes: 1165947.3.4940_56.peg

175. Telmisartan Glucuronide beta-glucuronidase
   H2O + Telmisartan Glucuronide -> D-glucuronate + H+ + Telmisartan  (cytosol)
   Genes: 1165947.3.4940_56.peg

176. Tolcapone N-Acetyl Amino Glucuronide beta-glucuronidase
   H2O + Tolcapone N-Acetyl Amino Glucuronide -> D-glucuronate + Tolcapone N-Acetyl Amino Metabolite  (cytosol)
   Genes: 1165947.3.4940_56.peg

177. Tolcapone Amine Glucuronide beta-glucuronidase
   H2O + Tolcapone Amine Glucuronide -> D-glucuronate + Tolcapone Amine Derivative  (cytosol)
   Genes: 1165947.3.4940_56.peg

178. Tolcapone 3-Beta-D-Glucuronide beta-glucuronidase
   H2O + Tolcapone 3-Beta-D-Glucuronide -> D-glucuronate + Tolcapone  (cytosol)
   Genes: 1165947.3.4940_56.peg

179. Tempol 1-O-Glucuronide And 4-O-Glucoside beta-glucuronidase
   H2O + Tempol 1-O-Glucuronide And 4-O-Glucoside -> D-glucuronate + H+ + Tempol 4-O-Glucoside  (cytosol)
   Genes: 1165947.3.4940_56.peg

180. Tempol 4-O-Glucuronide beta-glucuronidase
   H2O + Tempol 4-O-Glucuronide -> D-glucuronate + H+ + Tempol Hydroxylamine  (cytosol)
   Genes: 1165947.3.4940_56.peg

181. thiomethyl-sulphoxide-acetaminophen-glucuronide beta-glucuronidase
   H2O + thiomethyl-sulphoxide-acetaminophen-glucuronide -> D-glucuronate + thiomethyl-sulphoxide-conjugate-acetaminophen  (cytosol)
   Genes: 1165947.3.4940_56.peg

182. Eltrombopag M3 (Glucuronide Conjugate) beta-glucuronidase
   2 S-Adenosyl-L-homocysteine + Eltrombopag M3 (Glucuronide Conjugate) + 4 H+ + 2 NADH -> 2 S-Adenosyl-L-methionine + D-glucuronate + 2 NAD+ + Sb-611855 (Intermediate Of M3)  (cytosol)
   Genes: 1165947.3.4940_56.peg

183. glucuronide-conjugate of 3-methoxy-acetaminophen beta-glucuronidase
   S-Adenosyl-L-methionine + glucuronide-conjugate of 3-methoxy-acetaminophen + H2O -> 3-methoxy-acetaminophen + S-Adenosyl-L-homocysteine + D-glucuronate + H+  (cytosol)
   Genes: 1165947.3.4940_56.peg

Subsystem: Drug metabolism